PWY-8425 in an organism or community that the file does not name
Subsystem of L_lactis_3A (DriesClose/Validation-PaRMMoSaHN), a genome-scale metabolic model of an organism or community that the file does not name. It holds 11 reactions and 4 genes.

- 2 Acetyl-CoA <-> CoA + Acetoacetyl-CoA in the cytosol. Acetyl-CoA:acetyl-CoA C-acetyltransferase (EC 2.3.1.16, 2.3.1.9), encoded by EABAIN_08110 or EABAIN_09725.
- H+ + NADPH + Acetoacetyl-CoA -> NADP + (R)-3-Hydroxybutanoyl-CoA in the cytosol. (R)-3-Hydroxybutanoyl-CoA:NADP+ oxidoreductase (EC 1.1.1.36), encoded by EABAIN_04195 or EABAIN_09740.
- 2 H+ + NADPH + Acetoacetyl-CoA -> NADP + 3-Hydroxybutanoyl-CoA in the cytosol. (S)-3-Hydroxybutanoyl-CoA:NADP+ oxidoreductase (EC 1.1.1.36), encoded by EABAIN_04195 or EABAIN_09740.
- NAD + M_3_Hydroxybutyryl_CoA <-> 2 H+ + NADH + Acetoacetyl-CoA in the cytosol. 3_Hydroxybutyryl_CoA_reductase (EC 1.1.1.36), encoded by EABAIN_04195 or EABAIN_09740.
- Acetyl-CoA + Butyryl-CoA <-> CoA + 3-Oxohexanoyl-CoA in the cytosol. butanoyl-CoA:acetyl-CoA C-butanoyltransferase (EC 2.3.1.9, 2.3.1.16), encoded by EABAIN_08110 or EABAIN_09725.
- H+ + NADPH + 3-Oxohexanoyl-CoA <-> NADP + (R)-Hydroxyhexanoyl-CoA in the cytosol. (3R)-3-Hydroxyacyl-CoA:NADP+ oxidoreductase (EC 1.1.1.36), encoded by EABAIN_04195 or EABAIN_09740.
- NADP + (R)-3-Hydroxyacyl-CoA <-> H+ + NADPH + 3-Oxoacyl-CoA in the cytosol. (3R)-3-Hydroxyacyl-CoA:NADP+ oxidoreductase (EC 1.1.1.36), encoded by EABAIN_04195 or EABAIN_09740.
- H+ + NADPH + 3-Oxodecanoyl-CoA <-> NADP + (R)-Hydroxydecanoyl-CoA in the cytosol. (3R)-3-Hydroxyacyl-CoA:NADP+ oxidoreductase (EC 1.1.1.36), encoded by EABAIN_04195 or EABAIN_09740.
- H+ + NADPH + 3-Oxododecanoyl-CoA <-> NADP + (R)-3-Hydroxydodecanoyl-CoA in the cytosol. (R)-Hydroxyacyl-CoA:NADP oxidoreductase (EC 1.1.1.36), encoded by EABAIN_04195 or EABAIN_09740.
- H+ + NADPH + 3-Oxotetradecanoyl-CoA <-> NADP + (R)-3-hydroxytetradecanoyl-coa in the cytosol. (3R)-3-Hydroxyacyl-CoA:NADP+ oxidoreductase (EC 1.1.1.36), encoded by EABAIN_04195 or EABAIN_09740.
- H+ + NADPH + 3-Oxooctanoyl-CoA <-> NADP + (R)-Hydroxyoctanoyl-CoA in the cytosol. (3R)-3-Hydroxyacyl-CoA:NADP+ oxidoreductase (EC 1.1.1.36), encoded by EABAIN_04195 or EABAIN_09740.

Genes: EABAIN_08110, EABAIN_09725, EABAIN_04195, EABAIN_09740